# Methane metabolism - Arthrobacter sp. 7749
KEGG pathway artq00680
Organism: Arthrobacter sp. 7749 (Prokaryotes > Bacteria > Actinomycetota > Arthrobacter)
Derived from the reference map by orthology, which does not show that the pathway is active here.
Class: Metabolism > Energy metabolism

Serine biosynthesis, glycerate-3P => serine (module M00020, complete in this genome):
1. 3-Phospho-D-glycerate => 3-Phosphonooxypyruvate. 3-Phospho-D-glycerate + NAD+ <=> 3-Phosphonooxypyruvate + NADH + H+ (R01513, EC 1.1.1.95). Catalysed by D-3-phosphoglycerate dehydrogenase / 2-oxoglutarate reductase: CGQ24_11960.
2. 3-Phosphonooxypyruvate => O-Phospho-L-serine. O-Phospho-L-serine + 2-Oxoglutarate <=> 3-Phosphonooxypyruvate + L-Glutamate (R04173, EC 2.6.1.52). Catalysed by phosphoserine aminotransferase: CGQ24_16650.
3. O-Phospho-L-serine => L-Serine. O-Phospho-L-serine + H2O <=> L-Serine + Orthophosphate (R00582, EC 3.1.3.3). Catalysed by phosphoserine phosphatase: serB (CGQ24_11015).

Formaldehyde assimilation, ribulose monophosphate pathway (module M00345, partly present):
1. D-Ribulose 5-phosphate + Formaldehyde => D-arabino-Hex-3-ulose 6-phosphate. Reaction R05338. No gene is listed for this step.
2. D-arabino-Hex-3-ulose 6-phosphate => D-Fructose 6-phosphate. Reaction R05339. No gene is listed for this step.
3. D-Fructose 6-phosphate => D-Fructose 1,6-bisphosphate. ATP + D-Fructose 6-phosphate <=> ADP + D-Fructose 1,6-bisphosphate (R00756, EC 2.7.1.11). Catalysed by ATP-dependent phosphofructokinase / diphosphate-dependent phosphofructokinase: CGQ24_06470.
4. D-Fructose 1,6-bisphosphate <=> D-Glyceraldehyde 3-phosphate. D-Fructose 1,6-bisphosphate <=> Glycerone phosphate + D-Glyceraldehyde 3-phosphate (R01068, EC 4.1.2.13). Catalysed by fructose-bisphosphate aldolase, class II: CGQ24_14595, CGQ24_18055.

Further reactions:
* Glycine => L-Serine. 5,10-Methylenetetrahydrofolate + Glycine + H2O <=> Tetrahydrofolate + L-Serine (R00945, EC 2.1.2.1). Catalysed by glycine hydroxymethyltransferase: CGQ24_04940, CGQ24_15655, CGQ24_16445.
* L-Serine => Hydroxypyruvate. L-Serine + Glyoxylate <=> Hydroxypyruvate + Glycine (R00588, EC 2.6.1.45). Catalysed by alanine-glyoxylate transaminase / serine-glyoxylate transaminase / serine-pyruvate transaminase: CGQ24_02980.
* 2-Phospho-D-glycerate <=> Phosphoenolpyruvate. 2-Phospho-D-glycerate <=> Phosphoenolpyruvate + H2O (R00658, EC 4.2.1.11). Catalysed by enolase 1/2/3: CGQ24_15440.
* Oxaloacetate => (S)-Malate. (S)-Malate + NAD+ <=> Oxaloacetate + NADH + H+ (R00342, EC 1.1.1.37). Catalysed by malate dehydrogenase: CGQ24_05290.
* Acetate <=> Acetyl-CoA. ATP + Acetate + CoA <=> AMP + Diphosphate + Acetyl-CoA (R00235, EC 6.2.1.1). Catalysed by acetyl-CoA synthetase: acs (CGQ24_05555), acs (CGQ24_17950), CGQ24_18245.
* (2R)-3-Sulfolactate => 3-Sulfopyruvate. (2R)-3-Sulfolactate + NAD+ <=> 3-Sulfopyruvate + NADH + H+ (R07136, EC 1.1.1.37). Catalysed by malate dehydrogenase: CGQ24_05290.
* D-Fructose 1,6-bisphosphate => D-Fructose 6-phosphate. D-Fructose 1,6-bisphosphate + H2O <=> D-Fructose 6-phosphate + Orthophosphate (R00762, EC 3.1.3.11). Catalysed by fructose-1,6-bisphosphatase II: glpX (CGQ24_15300).
* L-Serine => 5,10-Methylenetetrahydromethanopterin. L-Serine + 5,6,7,8-Tetrahydromethanopterin <=> 5,10-Methylenetetrahydromethanopterin + Glycine + H2O (R09099, EC 2.1.2.1). Catalysed by glycine hydroxymethyltransferase: CGQ24_04940, CGQ24_15655, CGQ24_16445.
* 2-Phospho-D-glycerate <=> 3-Phospho-D-glycerate (R01518, EC 5.4.2.11). Catalysed by 2,3-bisphosphoglycerate-dependent phosphoglycerate mutase: CGQ24_16945.
* Formaldehyde => Formate. Formaldehyde + NAD+ + H2O <=> Formate + NADH + H+ (R00604, EC 1.2.1.46). Catalysed by glutathione-independent formaldehyde dehydrogenase: fdhA (CGQ24_17760).

Modules complete in this genome:
* Serine biosynthesis, glycerate-3P => serine (M00020)
